AAA027J17Balanced (celawson87/reverseEcology): Succinate dehydrogenase
Organism: an organism or community that the file does not name
4 reactions and 3 genes.

- 2 H+ [cytoplasm] + 0.5 O2 [cytoplasm] + Menaquinol 8 [cytoplasm] → H2O [cytoplasm] + Menaquinone 8 [cytoplasm] + 2 H+ [extracellular]. cytochrome oxidase bd (menaquinol-8: 2 protons), encoded by kb|g.236159.CDS.207 or kb|g.236159.CDS.206.
- Ubiquinone-8 + FADH2 → Ubiquinol-8 + FAD in the cytoplasm. succinate dehyrdogenase, encoded by kb|g.236159.CDS.963 and unknown gene.
- 2.5 H+ [cytoplasm] + 0.5 O2 [cytoplasm] + Ubiquinol-8 [cytoplasm] → H2O [cytoplasm] + 2.5 H+ [extracellular] + Ubiquinone-8 [cytoplasm]. cytochrome oxidase bo3 (ubiquinol-8: 2.5 protons), encoded by unknown genes and kb|g.236159.CDS.206 and kb|g.236159.CDS.207 and unknown gene.
- Succinate + FAD → Fumarate + FADH2 in the cytoplasm. Succinate:(acceptor) oxidoreductase (EC 1.3.99.1), encoded by kb|g.236159.CDS.963 and unknown genes.